Nucleotides in an organism or community that the file does not name
Subsystem of VcorneaeATCC50505 (maureencarey/paradigm), a genome-scale metabolic model of an organism or community that the file does not name. It holds 3 reactions and 3 genes.
The model file names no subsystems; reactions are grouped by the subsystem or pathway that their identifiers have in BiGG, VMH, KEGG or MetaCyc, so a group may be only a fragment of its pathway.

1. Sulfate adenylyltransferase, EC 2.7.7.4
   ATP + H+ + Sulfate => Adenosine 5'-phosphosulfate + Diphosphate  (cytosol)
   Genes: VICG_01079-t26_1-p1

2. Nucleoside-diphosphate kinase (ATP dIDP), EC 2.7.4.6
   ATP + DIDP; 2'-deoxyinosine-5'-diphosphate(3-) => ADP + DITP(4-)  (cytosol)
   Genes: VICG_00883-t26_1-p1

3. Adenylate kinase (d form)
   DAMP + DATP => 2 DADP  (cytosol)
   Genes: VICG_00202-t26_1-p1